One subsystem of CA (cumbof/muODE), a genome-scale metabolic model of an organism or community that the file does not name: 6 reactions and 3 genes.

1. ATP:2-dehydro-3-deoxy-D-gluconate 6-phosphotransferase, EC 2.7.1.178, 2.7.1.45
   ATP + 2-keto-3-deoxygluconate → H+ + ADP + 2-Keto-3-deoxy-6-phosphogluconate  (cytosol)
   Genes: AAVN02000002_1_280
   MetaNetX MNXR97216

2. 2-dehydro-3-deoxy-D-gluconate-6-phosphate D-glyceraldehyde-3-phosphate-lyase, EC 4.1.2.55, 4.1.2.14
   2-Keto-3-deoxy-6-phosphogluconate ⇌ Pyruvate + Glyceraldehyde3-phosphate  (cytosol)
   Genes: AAVN02000002_1_281
   KEGG R05605; MetaNetX MNXR97897

3. 2-dehydro-3-deoxy-D-galactonate-6-phosphate D-glyceraldehyde-3-phosphate-lyase (pyruvate-forming), EC 4.1.2.55, 4.1.2.14
   2-Dehydro-3-deoxy-D-galactonate 6-phosphate ⇌ Pyruvate + Glyceraldehyde3-phosphate  (cytosol)
   Genes: AAVN02000002_1_281
   KEGG R01064; MetaNetX MNXR97220

4. D-4-Hydroxy-2-oxoglutarate glyoxylate-lyase, EC 4.1.2.55, 4.1.2.14
   (2R)-2-hydroxy-4-oxopentanedioate ⇌ Pyruvate + Glyoxalate  (cytosol)
   Genes: AAVN02000002_1_281

5. 2-Dehydro-3-deoxy-D-gluconate:NAD+ 5-oxidoreductase, EC 1.1.1.125
   NAD + 2-keto-3-deoxygluconate ⇌ H+ + NADH + 2,5-Diketo-3-deoxy-D-gluconate  (cytosol)
   Genes: AAVN02000002_1_294
   MetaNetX MNXR107048

6. ATP:2-dehydro-3-deoxy-D-gluconate 6-phosphotransferase, EC 2.7.1.178, 2.7.1.45
   ATP + 2-keto-3-deoxygluconate → H+ + ADP + 2-Dehydro-3-deoxy-D-galactonate 6-phosphate  (cytosol)
   Genes: AAVN02000002_1_280

Genes: AAVN02000002_1_281, AAVN02000002_1_280, AAVN02000002_1_294

Subsystem: 3,6-anhydro-alpha-L-galactopyranose degradation